One subsystem of iCN718 strain model 1100841.3, a genome-scale metabolic model of Acinetobacter baumannii strain 1100841.3: 20 reactions and 13 genes.

1. Glutamyl-tRNA reductase, EC 1.2.1.70
   L-Glutamyl-tRNA(Glu) + H+ + Nicotinamide adenine dinucleotide phosphate - reduced => L-Glutamate 1-semialdehyde + Nicotinamide adenine dinucleotide phosphate + TRNA (Glu)  (cytosol)
   Genes: ABAYE2976

2. Glutamate-1-semialdehyde aminotransferase, EC 5.4.3.8
   L-Glutamate 1-semialdehyde => 5-Amino-4-oxopentanoate  (cytosol)
   Genes: ABAYE1011

3. Porphobilinogen synthase, EC 4.2.1.24
   2 5-Amino-4-oxopentanoate => 2 H2O + H+ + Porphobilinogen  (cytosol)
   Genes: ABAYE2909

4. Hydroxymethylbilane synthase, EC 2.5.1.61, 4.3.1.8
   H2O + 4 Porphobilinogen => Hydroxymethylbilane + 4 Ammonium  (cytosol)
   Genes: ABAYE3508

5. Uroporphyrinogen-III synthase, EC 4.2.1.75
   Hydroxymethylbilane => H2O + Uroporphyrinogen III  (cytosol)
   Genes: ABAYE3507

6. Uroporphyrinogen methyltransferase, EC 2.1.1.107
   2 S-Adenosyl-L-methionine + Uroporphyrinogen III <=> 2 S-Adenosyl-L-homocysteine + Dihydrosirohydrochlorin + H+  (cytosol)
   Genes: ABAYE0758

7. PC2DHG
   Dihydrosirohydrochlorin + H+ + Nicotinamide adenine dinucleotide phosphate => Nicotinamide adenine dinucleotide phosphate - reduced + Sirohydrochlorin  (cytosol)
   Genes: ABAYE0758

8. Sirohydrochlorin ferrochelatase, EC 4.99.1.4
   Fe2+ + Sirohydrochlorin => 3 H+ + Siroheme C42H36FeN4O16  (cytosol)
   Genes: ABAYE0758

9. Uroporphyrinogen decarboxylase (uroporphyrinogen III), EC 4.1.1.37
   4 H+ + Uroporphyrinogen III => 4 CO2 + Coproporphyrinogen III  (cytosol)
   Genes: ABAYE1106

10. Oxygen Independent coproporphyrinogen-III oxidase, EC 1.3.98.3, 1.3.99.22
   2 S-Adenosyl-L-methionine + Coproporphyrinogen III => 2 CO2 + 2 5'-Deoxyadenosine + 2 L-Methionine + Protoporphyrinogen IX  (cytosol)
   Genes: ABAYE3379

11. Ferrochelatase, EC 4.99.1.1
   Fe2+ + Protoporphyrin => 2 H+ + Protoheme C34H30FeN4O4  (cytosol)
   Genes: ABAYE3393

12. Heme O synthase, EC 2.5.1.-
   Farnesyl diphosphate + H2O + Protoheme C34H30FeN4O4 <=> Heme O C49H56FeN4O5 + Diphosphate  (cytosol)
   Genes: ABAYE1385

13. Cob(I)alamin adenosyltransferase, EC 2.5.1.17
   ATP C10H12N5O13P3 + Cob(I)alamin + H+ => Adenosylcobalamin + Inorganic triphosphate  (cytosol)
   Genes: ABAYE0605

14. Cobinamide adenyltransferase, EC 2.5.1.17
   ATP C10H12N5O13P3 + Cobinamide + H+ <=> Adenosyl cobinamide + Inorganic triphosphate  (cytosol)
   Genes: ABAYE0605

15. Adenosyl cobinamide kinase, EC 2.7.1.156
   Adenosyl cobinamide + ATP C10H12N5O13P3 => Adenosyl cobinamide phosphate + ADP C10H12N5O10P2 + H+  (cytosol)
   Genes: ABAYE1994

16. Adenosyl cobinamide phosphate guanyltransferase, EC 2.7.7.62
   Adenosyl cobinamide phosphate + GTP C10H12N5O14P3 + H+ => Adenosine-GDP-cobinamide + Diphosphate  (cytosol)
   Genes: ABAYE1994

17. Adenosylcobalamin 5'-phosphate synthase, EC 2.7.8.26
   Adenosine-GDP-cobinamide + N1-(alpha-D-ribosyl)-5,6-dimethylbenzimidazole => Adenosylcobalamin + GMP C10H12N5O8P + H+  (cytosol)
   Genes: ABAYE1990

18. GDOCBIK
   Adenosyl cobinamide + GTP C10H12N5O14P3 => Adenosyl cobinamide phosphate + GDP C10H12N5O11P2 + H+  (cytosol)
   Genes: ABAYE1994

19. Cob(I)yrinic acid a,c-diamide adenosyltransferase, EC 2.5.1.17
   ATP C10H12N5O13P3 + Cob(I)yrinate a,c diamide + H+ <=> Adenosyl cobyrinate diamide + Inorganic triphosphate  (cytosol)
   Genes: ABAYE0605

20. Uroporphyrinogen decarboxylase (uroporphyrinogen I), EC 4.1.1.37
   4 H+ + Uroporphyrinogen I <=> 4 CO2 + Coproporphyrinogen I  (cytosol)
   Genes: ABAYE1106

Subsystem: Porphyrin and chlorophyll metabolism